Lysine biosynthesis in an organism or community that the file does not name
Subsystem of SRR9206123.asm1 (Gibbons-Lab/2021_microbiome_course_data), a genome-scale metabolic model of an organism or community that the file does not name. It holds 7 reactions and 6 genes.
The model file names no subsystems; reactions are grouped by the subsystem or pathway that their identifiers have in BiGG, VMH, KEGG or MetaCyc, so a group may be only a fragment of its pathway.

- 2,3-Dihydrodipicolinate + H+ + Nicotinamide adenine dinucleotide - reduced -> Nicotinamide adenine dinucleotide + 2,3,4,5-Tetrahydrodipicolinate in the cytosol. Dihydrodipicolinate reductase (NADH) reversible (EC 1.3.1.26), encoded by k141_59_177.
- Acetyl-CoA + H2O + 2,3,4,5-Tetrahydrodipicolinate <-> Coenzyme A + N-Acetyl-L-2-amino-6-oxopimelate in the cytosol. L-2,3,4,5-tetrahydrodipicolinate N2-acetyltransferase (EC 2.3.1.-, 2.3.1.89), encoded by k141_46_4 or k141_47_18.
- L-Glutamate + N-Acetyl-L-2-amino-6-oxopimelate <-> 2-Oxoglutarate + N6-Acetyl-LL-2,6-diaminoheptanedioate in the cytosol. E N-acetyl-L,L-diaminopimelate aminotransferase (EC 2.6.1.-), encoded by k141_45_320.
- Acetyl-CoA + 2-Oxoglutarate + H2O + 2 H+ <-> Coenzyme A + 2 Hydroxybutane 1 2 4 tricarboxylate C7H7O7 in the cytosol. AACT, encoded by k141_28_25.
- 2 Hydroxybutane 1 2 4 tricarboxylate C7H7O7 <-> Homoisocitrate C7H7O7 in the cytosol. HCITI, no gene assigned.
- Homoisocitrate C7H7O7 + Nicotinamide adenine dinucleotide <-> 2 Oxoadipate + CO2 + 3 H+ + Nicotinamide adenine dinucleotide - reduced in the cytosol. HICITD, encoded by k141_28_25.
- H2O + N6-Acetyl-LL-2,6-diaminoheptanedioate <-> LL-2,6-Diaminoheptanedioate + Acetate in the cytosol. N-acetyl-L,L-diaminopimelate deacetylase (EC 3.5.1.47), encoded by k141_32_138.

Genes: k141_28_25, k141_45_320, k141_32_138, k141_59_177, k141_46_4, k141_47_18